Path2Models BMID000000141244: Peptidoglycan biosynthesis
Organism: Salmonella enterica subsp. enterica serovar Typhimurium str. 798
14 reactions and 23 genes.
The model assigns no subsystems; reactions are grouped by the KEGG pathway of their KEGG reaction, so a group may be only a fragment of its pathway. Arrows are two-way because the pipeline did not curate directions.

reaction | equation | compartment | EC | gene rule | PMID
UDP-N-acetylmuramoyl-L-alanyl-D-glutamyl-meso-2,6-diaminoheptanedioate:D-alanyl-D-alanine ligase(ADP-forming) | H(+) + UDP-N-acetylmuramoyl-L-alanyl-D-glutamyl-6-carboxy-L-lysyl-D-alanyl-D-alanine + ADP + phosphate <=> UDP-N-acetylmuramoyl-L-alanyl-D-gamma-glutamyl-meso-2,6-diaminoheptanedioate(4-) + ATP + D-alanyl-D-alanine | intracellular | 6.3.2.10, 6.3.2.15 | UMN798_0137 or MetaCyc_GH9O_157_MONOMER | -
D-alanine:D-alanine ligase (ADP-forming) | H(+) + D-alanyl-D-alanine + ADP + phosphate <=> 2 D-alanine zwitterion + ATP | intracellular | 6.3.2.4 | UMN798_0143 or UMN798_0417 or MetaCyc_GH9O_163_MONOMER or MetaCyc_GH9O_3205_MONOMER | -
UDP-N-acetylmuramoyl-L-alanyl-D-glutamyl-L-lysine:alanyl-D-alanine ligase (ADP-forming) | H(+) + ADP + UDP-N-acetyl-alpha-D-muramoyl-L-alanyl-gamma-D-glutamyl-L-lysyl-D-alanyl-D-alanine + phosphate <=> ATP + D-alanyl-D-alanine + UDP-N-acetylmuramoyl-L-alanyl-D-gamma-glutamyl-L-lysine(3-) | intracellular | 6.3.2.10 | UMN798_0137 | -
UDP-N-acetylmuramoyl-L-alanyl-D-glutamate:(L)-meso-2,6-diaminoheptanedioate gamma-ligase (ADP-forming) | H(+) + UDP-N-acetylmuramoyl-L-alanyl-D-gamma-glutamyl-meso-2,6-diaminoheptanedioate(4-) + ADP + phosphate <=> ATP + meso-2,6-diaminopimelic acid dizwitterion + UDP-N-acetylmuramoyl-L-alanyl-D-glutamate(4-) | intracellular | 6.3.2.13 | UMN798_0136 or MetaCyc_GH9O_156_MONOMER | -
UDP-N-acetylmuramoyl-L-alanine:D-glutamate ligase(ADP-forming) | H(+) + ADP + phosphate + UDP-N-acetylmuramoyl-L-alanyl-D-glutamate(4-) <=> UDP-N-acetylmuramoyl-L-alaninate(3-) + ATP + D-glutamate | intracellular | 6.3.2.9 | UMN798_0139 or MetaCyc_GH9O_159_MONOMER | -
UDP-N-acetylmuramate:L-alanine ligase (ADP-forming) | H(+) + UDP-N-acetylmuramoyl-L-alaninate(3-) + ADP + phosphate <=> ATP + L-alanine zwitterion + UDP-N-acetyl-alpha-D-muramate | intracellular | 6.3.2.8 | UMN798_0142 or MetaCyc_GH9O_162_MONOMER | -
UDP-N-acetylmuramate:NADP+ oxidoreductase | H(+) + NADH(2-) + UDP-N-acetyl-3-O-(1-carboxylatovinyl)-alpha-D-glucosamine <=> UDP-N-acetyl-alpha-D-muramate + NAD(+) | intracellular | 1.1.1.158 | UMN798_4483 | -
UDP-N-acetylmuramate:NADP+ oxidoreductase | H(+) + UDP-N-acetyl-3-O-(1-carboxylatovinyl)-alpha-D-glucosamine + NADPH <=> NADP(+) + UDP-N-acetyl-alpha-D-muramate | intracellular | 1.1.1.158 | UMN798_4483 or MetaCyc_GH9O_5114_MONOMER | -
undecaprenyl-diphosphate phosphohydrolase | H2O + Undecaprenyl diphosphate <=> H(+) + ditrans,octacis-undecaprenyl phosphate + phosphate | intracellular | 3.6.1.27 | UMN798_3487 or MetaCyc_GH9O_2623_MONOMER or MetaCyc_GH9O_3990_MONOMER | -
UDPMurAc(oyl-L-Ala-D-gamma-Glu-L-Lys-D-Ala-D-Ala):undecaprenyl-phosphate phospho-N-acetylmuramoyl-pentapeptide-transferase | undecaprenyldiphosphonato-N-acetylmuramoyl-L-alanyl-D-gamma-glutamyl-L-lysyl-D-alanyl-D-alanine + UMP(2-) <=> UDP-N-acetyl-alpha-D-muramoyl-L-alanyl-gamma-D-glutamyl-L-lysyl-D-alanyl-D-alanine + ditrans,octacis-undecaprenyl phosphate | intracellular | 2.7.8.13 | UMN798_0138 | -
UDP-N-acetylmuramoyl-L-alanyl-gamma-D-glutamyl-meso-2,6-diaminopimeloyl-D-alanyl-D-alanine:undecaprenyl-phosphate phospho-N-acetylmuramoyl-pentapeptide-transferase | UDP-N-acetylmuramoyl-L-alanyl-D-glutamyl-6-carboxy-L-lysyl-D-alanyl-D-alanine + ditrans,octacis-undecaprenyl phosphate <=> N-acetylmuramoyl-L-alanyl-D-glutamyl-meso-2,6-diaminopimelyl-D-alanyl-D-alanine-diphosphoundecaprenol + UMP(2-) | intracellular | 2.7.8.13 | UMN798_0138 or MetaCyc_GH9O_158_MONOMER | -
UDP-N-acetyl-D-glucosamine:undecaprenyl-diphospho-N-acetylmuramoyl-L-alanyl-gamma-D-glutamyl-meso-2,6-diaminopimeloyl-D-alanyl-D-alanine 4-beta-N-acetylglucosaminlytransferase | H(+) + N-acetylmuramoyl-L-alanyl-D-glutamyl-meso-2,6-diaminopimelyl-D-alanyl-D-alanine-diphosphoundecaprenyl-N-acetylglucosamine + UDP <=> N-acetylmuramoyl-L-alanyl-D-glutamyl-meso-2,6-diaminopimelyl-D-alanyl-D-alanine-diphosphoundecaprenol + UDP-N-acetyl-alpha-D-glucosamine(2-) | intracellular | 2.4.1.227 | UMN798_0141 or MetaCyc_GH9O_161_MONOMER | -
Phosphoenolpyruvate:UDP-N-acetyl-D-glucosamine 1-carboxyvinyl-transferase | UDP-N-acetyl-alpha-D-glucosamine(2-) + phosphoenolpyruvate <=> UDP-N-acetyl-3-O-(1-carboxylatovinyl)-alpha-D-glucosamine + phosphate | intracellular | 2.5.1.7 | UMN798_3599 or MetaCyc_GH9O_4114_MONOMER | -
UDP-N-acetyl-D-glucosamine:N-acetyl-alpha-D-muramyl(oyl-L-Ala-gamma-D-Glu-L-Lys-D-Ala-D-Ala)-diphosphoundecaprenol 4-beta-N-acetylglucosaminlytransferase | H(+) + undecaprenyldiphosphonato-N-acetyl-(N-acetylglucosaminyl)muramoyl-L-alanyl-gamma-D-glutamyl-L-lysyl-D-alanyl-D-alanine + UDP <=> undecaprenyldiphosphonato-N-acetylmuramoyl-L-alanyl-D-gamma-glutamyl-L-lysyl-D-alanyl-D-alanine + UDP-N-acetyl-alpha-D-glucosamine(2-) | intracellular | 2.4.1.227 | UMN798_0141 or MetaCyc_GH9O_161_MONOMER | -